One subsystem of GCA_900537995.1 (dienerlab/2026_strain_course), a genome-scale metabolic model of an organism or community that the file does not name: 38 reactions and 2 genes.

1. Succinyl-CoA:acetyl-CoA C-acyltransferase, EC 2.3.1.16, 2.3.1.9
   CoA + 3-Oxoadipyl-CoA → Acetyl-CoA + Succinyl-CoA  (cytosol)
   Genes: LR027880_1_613

2. acetyl-CoA:propanoyl-CoA 2-C-acetyltransferase, EC 2.3.1.16, 2.3.1.9
   Acetyl-CoA + Propionyl-CoA ⇌ CoA + 2-Methylacetoacetyl-CoA  (cytosol)
   Genes: LR027880_1_613

3. butanoyl-CoA:acetyl-CoA C-butanoyltransferase, EC 2.3.1.16, 2.3.1.9
   Acetyl-CoA + Butyryl-CoA ⇌ CoA + 3-Oxohexanoyl-CoA  (cytosol)
   Genes: LR027880_1_613

4. (S)-Hydroxyhexanoyl-CoA:NAD+ oxidoreductase, EC 1.1.1.35
   NAD + (S)-Hydroxyhexanoyl-CoA ⇌ H+ + NADH + 3-Oxohexanoyl-CoA  (cytosol)
   Genes: LR027880_1_614

5. Octanoyl-CoA:acetyl-CoA C-acyltransferase, EC 2.3.1.16, 2.3.1.9
   Acetyl-CoA + Octanoyl-CoA ⇌ CoA + 3-Oxodecanoyl-CoA  (cytosol)
   Genes: LR027880_1_613

6. (S)-Hydroxydecanoyl-CoA:NAD+ oxidoreductase, EC 1.1.1.35
   NAD + (S)-Hydroxydecanoyl-CoA ⇌ H+ + NADH + 3-Oxodecanoyl-CoA  (cytosol)
   Genes: LR027880_1_614

7. myristoyl-CoA:acetylCoA C-myristoyltransferase, EC 2.3.1.16, 2.3.1.9
   Acetyl-CoA + Myristoyl-CoA ⇌ CoA + 3-Oxopalmitoyl-CoA  (cytosol)
   Genes: LR027880_1_613

8. (S)-3-Hydroxyhexadecanoyl-CoA:NAD+ oxidoreductase, EC 1.1.1.35
   NAD + (S)-3-Hydroxyhexadecanoyl-CoA ⇌ H+ + NADH + 3-Oxopalmitoyl-CoA  (cytosol)
   Genes: LR027880_1_614

9. Decanoyl-CoA:acetyl-CoA C-acyltransferase, EC 2.3.1.16, 2.3.1.9
   Acetyl-CoA + Decanoyl-CoA ⇌ CoA + 3-Oxododecanoyl-CoA  (cytosol)
   Genes: LR027880_1_613

10. (S)-3-Hydroxydodecanoyl-CoA:NAD+ oxidoreductase, EC 1.1.1.35
   NAD + (S)-3-Hydroxydodecanoyl-CoA ⇌ H+ + NADH + 3-Oxododecanoyl-CoA  (cytosol)
   Genes: LR027880_1_614

11. Hexanoyl-CoA:acetyl-CoA C-acyltransferase, EC 2.3.1.16, 2.3.1.9
   Acetyl-CoA + Hexanoyl-CoA ⇌ CoA + 3-Oxooctanoyl-CoA  (cytosol)
   Genes: LR027880_1_613

12. (S)-Hydroxyoctanoyl-CoA:NAD+ oxidoreductase, EC 1.1.1.35
   NAD + (S)-Hydroxyoctanoyl-CoA ⇌ H+ + NADH + 3-Oxooctanoyl-CoA  (cytosol)
   Genes: LR027880_1_614

13. rxn03796, EC 2.3.1.16, 2.3.1.9
   CoA + Benzoyl acetyl-CoA ⇌ H+ + Acetyl-CoA + Benzoyl-CoA  (cytosol)
   Genes: LR027880_1_613

14. Acyl-CoA:acetyl-CoA C-acyltransferase, EC 2.3.1.16, 2.3.1.9
   Acetyl-CoA + Acyl-CoA ⇌ CoA + 3-Oxoacyl-CoA  (cytosol)
   Genes: LR027880_1_613

15. (3S)-3-Hydroxyacyl-CoA:NAD+ oxidoreductase, EC 1.1.1.35
   NAD + (S)-3-Hydroxyacyl-CoA ⇌ H+ + NADH + 3-Oxoacyl-CoA  (cytosol)
   Genes: LR027880_1_614

16. Lauroyl-CoA:acetyl-CoA C-acyltransferase, EC 2.3.1.16, 2.3.1.9
   Acetyl-CoA + Lauroyl-CoA ⇌ CoA + 3-Oxotetradecanoyl-CoA  (cytosol)
   Genes: LR027880_1_613

17. (S)-3-Hydroxytetradecanoyl-CoA:NAD+ oxidoreductase, EC 1.1.1.35
   H+ + NADH + 3-Oxotetradecanoyl-CoA → NAD + (S)-3-Hydroxytetradecanoyl-CoA  (cytosol)
   Genes: LR027880_1_614

18. rxn07681, EC 2.3.1.16, 2.3.1.9
   Acetyl-CoA + OPC6-CoA ⇌ CoA + 3-Oxo-OPC8-CoA  (cytosol)
   Genes: LR027880_1_613

19. rxn07680, EC 1.1.1.35
   NAD + 3-Hydroxy-OPC8-CoA ⇌ H+ + NADH + 3-Oxo-OPC8-CoA  (cytosol)
   Genes: LR027880_1_614

20. rxn07685, EC 2.3.1.16, 2.3.1.9
   Acetyl-CoA + OPC4-CoA ⇌ CoA + 3-Oxo-OPC6-CoA  (cytosol)
   Genes: LR027880_1_613

21. rxn07684, EC 1.1.1.35
   NAD + 3-Hydroxy-OPC6-CoA ⇌ H+ + NADH + 3-Oxo-OPC6-CoA  (cytosol)
   Genes: LR027880_1_614

22. rxn07689, EC 2.3.1.16, 2.3.1.9
   Acetyl-CoA + (+)-7-Isojasmonic acid CoA ⇌ CoA + 3-Oxo-OPC4-CoA  (cytosol)
   Genes: LR027880_1_613

23. rxn07688, EC 1.1.1.35
   NAD + 3-Hydroxy-OPC4-CoA ⇌ H+ + NADH + 3-Oxo-OPC4-CoA  (cytosol)
   Genes: LR027880_1_614

24. rxn07727, EC 2.3.1.16, 2.3.1.9
   Acetyl-CoA + (4Z,7Z,10Z,13Z,16Z,19Z)-Docosahexaenoyl-CoA ⇌ CoA + (6Z,9Z,12Z,15Z,18Z,21Z)-3-Oxotetracosahexa-6,9,12,15,18,21-enoyl-CoA  (cytosol)
   Genes: LR027880_1_613

25. rxn07743, EC 2.3.1.16, 2.3.1.9
   Acetyl-CoA + (4Z,7Z,10Z,13Z,16Z)-Docosapentaenoyl-CoA ⇌ CoA + (6Z,9Z,12Z,15Z,18Z)-3-Oxotetracosapenta-6,9,12,15,18-enoyl-CoA  (cytosol)
   Genes: LR027880_1_613

26. 7-methyl-3-oxo-6-octenoyl-CoA:acetyl-CoA C-acyltransferase, EC 2.3.1.16, 2.3.1.9
   CoA + 7-Methyl-3-oxo-6-octenoyl-CoA ⇌ Acetyl-CoA + 5-Methylhex-4-enoyl-CoA  (cytosol)
   Genes: LR027880_1_613

27. 3-methylcrotonyl-CoA:acetyl-CoA C-acyltransferase, EC 2.3.1.16, 2.3.1.9
   CoA + 5-Methyl-3-oxo-4-hexenoyl-CoA ⇌ H+ + Acetyl-CoA + Dimethylacryloyl-CoA  (cytosol)
   Genes: LR027880_1_613

28. (S)-3-Hydroxybutanoyl-CoA:NAD+ oxidoreductase, EC 1.1.1.35
   NAD + (S)-3-Hydroxybutyryl-CoA ⇌ H+ + NADH + Acetoacetyl-CoA  (cytosol)
   Genes: LR027880_1_614

29. 3alpha,7alpha,24-trihydroxy-5beta-cholestanoyl-CoA:NAD+ oxidoreductase, EC 1.1.1.35
   NAD + 3alpha,7alpha,24-Trihydroxy-5beta-cholestanoyl-CoA ⇌ H+ + NADH + 3alpha,7alpha-Dihydroxy-5beta-24-oxocholestanoyl-CoA  (cytosol)
   Genes: LR027880_1_614

30. acetyl-CoA C-acyltransferase, putative / 3-ketoacyl-CoA thiolase, putative, EC 2.3.1.16, 2.3.1.9
   CoA + 3alpha,7alpha-Dihydroxy-5beta-24-oxocholestanoyl-CoA → Propionyl-CoA + Chenodeoxyglycocholoyl-CoA  (cytosol)
   Genes: LR027880_1_613

31. 3alpha,7alpha,12alpha,24-tetrahydroxy-5beta-cholestanoyl-CoA:NAD+ oxidoreductase, EC 1.1.1.35
   NAD + 3alpha,7alpha,12alpha,24-Tetrahydroxy-5beta-cholestanoyl-CoA ⇌ H+ + NADH + 3alpha,7alpha,12alpha-Trihydroxy-5beta-24-oxocholestanoyl-CoA  (cytosol)
   Genes: LR027880_1_614

32. 3alpha,7alpha,12alpha,24-tetrahydroxy-5beta-cholestanoyl-CoA:NAD+ oxidoreductase, EC 1.1.1.35
   NAD + (24R,25R)-3alpha,7alpha,12alpha,24-Tetrahydroxy-5beta-cholestan-26- oyl-CoA ⇌ H+ + NADH + 3alpha,7alpha,12alpha-Trihydroxy-5beta-24-oxocholestanoyl-CoA  (cytosol)
   Genes: LR027880_1_614

33. (3S)-3-Hydroxyacyl-CoA:NAD+ oxidoreductase, EC 1.1.1.35
   NAD + (Hydroxymethylphenyl)succinyl-CoA ⇌ H+ + NADH + Benzoylsuccinyl-CoA  (cytosol)
   Genes: LR027880_1_614

34. (S)-3-hydroxyacyl-CoA:NAD+ oxidoreductase, EC 1.1.1.35
   H+ + NADH + 3-Oxoadipyl-CoA → NAD + (3S)-3-Hydroxyadipyl-CoA  (cytosol)
   Genes: LR027880_1_614

35. 3-hydroxy-5-methylhex-4-enoyl-CoA:NAD+ oxidoreductase, EC 1.1.1.35
   NAD + 3-Hydroxy-5-methylhex-4-enoyl-CoA ⇌ H+ + NADH + 5-Methyl-3-oxo-4-hexenoyl-CoA  (cytosol)
   Genes: LR027880_1_614

36. 3-hydroxyacyl-CoA dehydrogenase (3-oxooctadecanoyl-CoA), EC 1.1.1.35
   NAD + (S)-3-Hydroxyoctadecanoyl-CoA → H+ + NADH + 3-Oxostearoyl-CoA  (cytosol)
   Genes: LR027880_1_614

37. 3-ketoacyl-CoA thiolase, EC 2.3.1.16, 2.3.1.9
   CoA + 3-Oxostearoyl-CoA → H+ + Acetyl-CoA + Palmitoyl-CoA  (cytosol)
   Genes: LR027880_1_613

38. 3-Hydroxy-2-methylpropanoate:NAD+ oxidoreductase, EC 1.1.1.35
   NAD + (2R)-3-hydroxy-2-methylpropanoate ⇌ H+ + NADH + (2S)-2-methyl-3-oxopropanoate  (cytosol)
   Genes: LR027880_1_614

Genes: LR027880_1_613, LR027880_1_614

Subsystem: androstenedione degradation